De Novo Triacylglycerol Biosynthesis TG(18:3(9Z,12Z,15Z)/20:3(5Z,8Z,11Z)/20:4(5Z,8Z,11Z,14Z)) (SMP0086335, PW087354)

Organism: Caenorhabditis elegans
Category: Metabolite Pathway / Metabolic

Description:
A triglyceride (TG, triacylglycerol, TAG, or triacylglyceride) is an ester derived from glycerol and three fatty acids. Triglycerides are the main constituents of body fat in humans and other animals, as well as vegetable fat (Wikipedia). De novo biosynthesis of triglycerides is also known as the phosphatidic acid pathway. All membrane-localized enzymes are coloured dark green in the image. First, dihydroxyacetone phosphate (or glycerone phosphate) from glycolysis is used by the cytoplasmic enzyme glycerol-3-phosphate dehydrogenase [NAD(+)] to synthesize sn-glycerol 3-phosphate. Second, the mitochondrial outer membrane enzyme glycerol-3-phosphate acyltransferase esterifies an acyl-group to the sn-1 position of sn-glycerol 3-phosphate to form 1-acyl-sn-glycerol 3-phosphate (lysophosphatidic acid or LPA). The next three steps are localized to the endoplasmic reticulum membrane. The enzyme 1-acyl-sn-glycerol-3-phosphate acyltransferase converts LPA into phosphatidic acid (1,2-diacyl-sn-glycerol 3-phosphate) by esterifying an acyl-group to the sn-2 position of the glycerol backbone. Next, phosphatidate phosphatase catalyzes the conversion of phosphatidic acid into diacylglycerol. Last, the enzyme diacylglycerol O-acyltransferase synthesizes triacylglycerol from diacylglycerol and a fatty acyl-CoA.

Reactions:
1. NADH + Dihydroxyacetone phosphate + Hydrogen Ion => NAD + Glycerol 3-phosphate; enzyme: Glycerol-3-phosphate dehydrogenase [NAD(+)], cytoplasmic (gpdh-2)
2. alpha-Linolenoyl-CoA + Glycerol 3-phosphate => Coenzyme A + LPA(18:3(9Z,12Z,15Z)/0:0); enzyme: Probable glycerol-3-phosphate acyltransferase, mitochondrial (acl-6)
3. Transport: LPA(18:3(9Z,12Z,15Z)/0:0) [Mitochondrial Outer Membrane] => LPA(18:3(9Z,12Z,15Z)/0:0) [Endoplasmic Reticulum Membrane]
4. Meadoyl-CoA + LPA(18:3(9Z,12Z,15Z)/0:0) => Coenzyme A + PA(18:3(9Z,12Z,15Z)/20:3(5Z,8Z,11Z)); enzyme: Putative 1-acyl-sn-glycerol-3-phosphate acyltransferase acl-1 (acl-1)
5. Water + PA(18:3(9Z,12Z,15Z)/20:3(5Z,8Z,11Z)) => DG(18:3(9Z,12Z,15Z)/20:3(5Z,8Z,11Z)/0:0) + Phosphate; enzyme: LiPIN (Mammalian lipodystrophy associated) homolog (lpin-1)
6. DG(18:3(9Z,12Z,15Z)/20:3(5Z,8Z,11Z)/0:0) + Arachidonyl-CoA => Coenzyme A + TG(18:3(9Z,12Z,15Z)/20:3(5Z,8Z,11Z)/20:4(5Z,8Z,11Z,14Z)); enzyme: O-acyltransferase (mboa-2)

Linked pathways:
Glycolysis via Dihydroxyacetone phosphate

Proteins:
Probable glycerol-3-phosphate dehydrogenase 2 (gpdh-2, P34517); O-acyltransferase (mboa-2, Q9NCE1); LiPIN (Mammalian lipodystrophy associated) homolog (lpin-1, Q9XXT5); Putative 1-acyl-sn-glycerol-3-phosphate acyltransferase acl-1 (acl-1, Q93841); Probable glycerol-3-phosphate acyltransferase, mitochondrial (acl-6, Q22949)

Metabolites:
Arachidonyl-CoA; Coenzyme A; DG(18:3(9Z,12Z,15Z)/20:3(5Z,8Z,11Z)/0:0); Dihydroxyacetone phosphate; Glycerol 3-phosphate; Hydrogen Ion; LPA(18:3(9Z,12Z,15Z)/0:0); Meadoyl-CoA; NAD; NADH; PA(18:3(9Z,12Z,15Z)/20:3(5Z,8Z,11Z)); Phosphate; TG(18:3(9Z,12Z,15Z)/20:3(5Z,8Z,11Z)/20:4(5Z,8Z,11Z,14Z)); Water; alpha-Linolenoyl-CoA

References:
PMID 8944226, PMID 28978773, PMID 26121959, PMID 7906398, PMID 9851916, PMID 11171173